One subsystem of SRR9206184.asm1 (Gibbons-Lab/2021_microbiome_course_data), a genome-scale metabolic model of an organism or community that the file does not name: 5 reactions and 4 genes.
The model file names no subsystems; reactions are grouped by the subsystem or pathway that their identifiers have in BiGG, VMH, KEGG or MetaCyc, so a group may be only a fragment of its pathway.

1. Dihydrodipicolinate reductase (NADH) reversible, EC 1.3.1.26
   2,3-Dihydrodipicolinate + H+ + NADH → NAD+ + 2,3,4,5-Tetrahydrodipicolinate  (cytosol)
   Genes: k141_140_109
   MetaNetX MNXR134417

2. L-2,3,4,5-tetrahydrodipicolinate N2-acetyltransferase, EC 2.3.1.-, 2.3.1.89
   Acetyl-CoA + H2O + 2,3,4,5-Tetrahydrodipicolinate ⇌ CoA + N-Acetyl-L-2-amino-6-oxopimelate  (cytosol)
   Genes: k141_2_166
   Rhea 13085, 13086; KEGG R04364; MetaNetX MNXR95864

3. E N-acetyl-L,L-diaminopimelate aminotransferase, EC 2.6.1.-
   L-Glutamate + N-Acetyl-L-2-amino-6-oxopimelate ⇌ 2-Oxoglutarate + N6-Acetyl-LL-2,6-diaminoheptanedioate  (cytosol)
   Genes: k141_115_12
   Rhea 25315, 25316; KEGG R04467; MetaNetX MNXR95434

4. AACT
   Acetyl-CoA + 2-Oxoglutarate + H2O + 2 H+ ⇌ CoA + 2 Hydroxybutane 1 2 4 tricarboxylate C7H7O7  (cytosol)
   Genes: k141_37_2

5. HICITD
   Homoisocitrate C7H7O7 + NAD+ ⇌ 2 Oxoadipate + CO2 + 3 H+ + NADH  (cytosol)
   Genes: k141_37_2

Genes: k141_37_2, k141_115_12, k141_140_109, k141_2_166

Subsystem: Lysine biosynthesis